One subsystem of AGORA2 Clostridium paraputrificum AGR2156, a genome-scale metabolic model of Clostridium paraputrificum AGR2156, version 2.01: 13 reactions and 10 genes.

- ATP + NAD+ → ADP + H+ + NADP+ in the cytosol. NAD Kinase (EC 2.7.1.23), encoded by g.208693.CDS.1013.
- dTTP + NAD+ → dTDP + H+ + NADP+ in the cytosol. NAD kinase (dTTP) (EC 2.7.1.23), encoded by g.208693.CDS.1013.
- ATP + H+ + NMN → NAD+ + Diphosphate in the cytosol. nicotinamide-nucleotide adenylyltransferase (EC 2.7.7.1, 2.7.7.18), encoded by g.208693.CDS.357.
- ADP + H+ + NMN → ATP + N-Ribosylnicotinamide in the cytosol. NMN phosphatase (EC 3.1.3.2), encoded by g.208693.CDS.1393.
- phosphate + N-Ribosylnicotinamide ⇌ H+ + Nicotinamide + alpha-D-Ribose 1-phosphate in the cytosol. Purine-Nucleoside Phosphorylase (EC 2.4.2.-, 2.4.2.1), encoded by g.208693.CDS.364 or g.208693.CDS.2362.
- H2O + Nicotinamide → Nicotinate + Ammonium in the cytosol. nicotinamidase (EC 3.5.1.19), encoded by g.208693.CDS.2467.
- H+ + Nicotinate + 5-Phospho-alpha-D-ribose 1-diphosphate → Nicotinate D-ribonucleotide + Diphosphate in the cytosol. NAPRTase (EC 2.4.2.11), encoded by g.208693.CDS.559.
- ATP + H+ + Nicotinate D-ribonucleotide → Deamino-NAD+ + Diphosphate in the cytosol. Nicotinate-Nucleotide Adenylyltransferase (EC 2.7.7.1, 2.7.7.18), encoded by g.208693.CDS.357 or g.208693.CDS.357.
- ATP + Deamino-NAD+ + Ammonium → AMP + H+ + NAD+ + Diphosphate in the cytosol. NAD synthase (nh3) (EC 6.3.1.5, 6.3.5.1), encoded by g.208693.CDS.1724.
- ATP + Deamino-NAD+ + L-glutamine + H2O → AMP + L-glutamate + H+ + NAD+ + Diphosphate in the cytosol. NAD Synthase (Glutamine-Hydrolysing) (EC 6.3.5.1), encoded by g.208693.CDS.1724.
- 5,6-Dimethylbenzimidazole + Nicotinate D-ribonucleotide → N1-(5-Phospho-alpha-D-ribosyl)-5,6-dimethylbenzimidazole + H+ + Nicotinate in the cytosol. Nicotinate-nucleotide dimethylbenzimidazole phosphoribosyltransferase (EC 2.4.2.21), encoded by g.208693.CDS.2484.
- H+ + Nicotinate + alpha-D-Ribose 1-phosphate ⇌ Nicotinate D-ribonucleoside + phosphate in the cytosol. nucleotide phosphatase (EC 2.4.2.1), encoded by g.208693.CDS.364 or g.208693.CDS.2362.
- 2 H+ + 5-Phospho-alpha-D-ribose 1-diphosphate + quinolinate(2-) → CO2 + Nicotinate D-ribonucleotide + Diphosphate in the cytosol. Nicotinate-Nucleotide Diphosphorylase (Carboxylating) (EC 2.4.2.19), encoded by g.208693.CDS.381.

Subsystem: NAD metabolism